Bacillus subtilis 46.1-3 (Dengtongchu/Genome-metabolic-model): Glycerophospholipid metabolism
Organism: Bacillus subtilis
68 reactions and 7 genes.
The model file names no subsystems; reactions are grouped by the subsystem or pathway that their identifiers have in BiGG, VMH, KEGG or MetaCyc, so a group may be only a fragment of its pathway.

reaction | equation | compartment | EC | gene rule | PMID
2-acyl-glycerophospho-glycerol acyltransferase (n-C14:0) | 2-Acyl-sn-glycero-3-phosphoglycerol (n-C14:0) + ATP + Tetradecanoate (n-C14:0) => AMP + Phosphatidylglycerol (ditetradecanoyl, n-C14:0) + Diphosphate | cytosol | - | - | -
2-acyl-glycerophospho-glycerol acyltransferase (n-C16:0) | 2-Acyl-sn-glycero-3-phosphoglycerol (n-C16:0) + ATP + Hexadecanoate (n-C16:0) => AMP + Phosphatidylglycerol (dihexadecanoyl, n-C16:0) + Diphosphate | cytosol | - | - | -
2-acyl-glycerophospho-glycerol acyltransferase (n-C18:0) | 2-Acyl-sn-glycero-3-phosphoglycerol (n-C18:0) + ATP + Octadecanoate (n-C18:0) => AMP + Phosphatidylglycerol (dioctadecanoyl, n-C18:0) + Diphosphate | cytosol | - | - | -
2-acyl-glycerophospho-glycerol acyltransferase (n-C18:1) | 2-Acyl-sn-glycero-3-phosphoglycerol (n-C18:1) + ATP + Octadecenoate (n-C18:1) => AMP + Phosphatidylglycerol (dioctadec-11-enoyl, n-C18:1) + Diphosphate | cytosol | - | - | -
Acyl-(acyl carrier protein):phosphate acyltransferase (C12:0) | Dodecanoyl-ACP (n-C12:0ACP) + H+ + Phosphate => Acyl carrier protein + Dodecanoly-phosphate (n-C12:0) | cytosol | - | NODE_2_length_177957_cov_100_067205_88 | -
Acylphosphatase (C12:0) | Dodecanoly-phosphate (n-C12:0) + H2O => Dodecanoate (n-C12:0) + 2 H+ + Phosphate | cytosol | - | - | -
2-acyl-glycerophospho-ethanolamine acyltransferase (n-C12:0) | 2-Acyl-sn-glycero-3-phosphoethanolamine (n-C12:0) + ATP + Dodecanoate (n-C12:0) => AMP + Phosphatidylethanolamine (didodecanoyl, n-C12:0) + Diphosphate | cytosol | - | - | -
Acyl-(acyl carrier protein):phosphate acyltransferase (C14:1) | H+ + Phosphate + Cis-tetradec-7-enoyl-[acyl-carrier protein] (n-C14:1) => Acyl carrier protein + Tetradecanoyl-phosphate (n-C14:1) | cytosol | - | NODE_2_length_177957_cov_100_067205_88 | -
Acylphosphatase (C14:1) | H2O + Tetradecanoyl-phosphate (n-C14:1) => 2 H+ + Phosphate + Tetradecenoate (n-C14:1) | cytosol | - | - | -
2-acyl-glycerophospho-glycerol acyltransferase (n-C14:1) | 2-Acyl-sn-glycero-3-phosphoglycerol (n-C14:1) + ATP + Tetradecenoate (n-C14:1) => AMP + Phosphatidylglycerol (ditetradec-7-enoyl, n-C14:1) + Diphosphate | cytosol | - | - | -
Acyl-(acyl carrier protein):phosphate acyltransferase (C16:1) | H+ + Cis-hexadec-9-enoyl-[acyl-carrier protein] (n-C16:1) + Phosphate => Acyl carrier protein + Hexadecanoyl-phosphate (n-C16:1) | cytosol | - | NODE_2_length_177957_cov_100_067205_88 | -
Acylphosphatase (C16:1) | H2O + Hexadecanoyl-phosphate (n-C16:1) => 2 H+ + Hexadecenoate (n-C16:1) + Phosphate | cytosol | - | - | -
2-acyl-glycerophospho-glycerol acyltransferase (n-C16:1) | 2-Acyl-sn-glycero-3-phosphoglycerol (n-C16:1) + ATP + Hexadecenoate (n-C16:1) => AMP + Phosphatidylglycerol (dihexadec-9-enoyl, n-C16:1) + Diphosphate | cytosol | - | - | -
Diacylglycerol kinase (n-C12:0) | 1,2-Diacyl-sn-glycerol (didodecanoyl, n-C12:0) + ATP => ADP + H+ + 1,2-didodecanoyl-sn-glycerol 3-phosphate | cytosol | - | NODE_35_length_39252_cov_103_086711_31 | -
CDP-diacylglycerol synthetase (n-C12:0) | CTP + H+ + 1,2-didodecanoyl-sn-glycerol 3-phosphate => CDP-1,2-didodecanoylglycerol + Diphosphate | cytosol | 2.7.7.41 | NODE_3_length_177341_cov_106_216489_167 | -
Phosphatidylglycerol synthase (n-C12:0) | CDP-1,2-didodecanoylglycerol + Glycerol 3-phosphate => CMP + H+ + Phosphatidylglycerophosphate (didodecanoyl, n-C12:0) | cytosol | 2.7.8.5 | - | -
Phosphatidylglycerol phosphate phosphatase (n-C14:0) | H2O + Phosphatidylglycerophosphate (didodecanoyl, n-C12:0) => Phosphatidylglycerol (didodecanoyl, n-C12:0) + Phosphate | cytosol | 3.1.3.27 | - | -
Diacylglycerol kinase (n-C14:0) | 1,2-Diacyl-sn-glycerol (ditetradecanoyl, n-C14:0) + ATP => ADP + H+ + 1,2-ditetradecanoyl-sn-glycerol 3-phosphate | cytosol | - | NODE_35_length_39252_cov_103_086711_31 | -
CDP-diacylglycerol synthetase (n-C14:0) | CTP + H+ + 1,2-ditetradecanoyl-sn-glycerol 3-phosphate => CDP-1,2-ditetradecanoylglycerol + Diphosphate | cytosol | 2.7.7.41 | NODE_3_length_177341_cov_106_216489_167 | -
CDP-Diacylglycerol pyrophostatase (n-C14:0) | CDP-1,2-ditetradecanoylglycerol + H2O => CMP + 2 H+ + 1,2-ditetradecanoyl-sn-glycerol 3-phosphate | cytosol | 3.6.1.26 | - | -
Diacylglycerol kinase (n-C14:1) | 1,2-Diacyl-sn-glycerol (ditetradec-7-enoyl, n-C14:1) + ATP => ADP + H+ + 1,2-ditetradec-7-enoyl-sn-glycerol 3-phosphate | cytosol | - | NODE_35_length_39252_cov_103_086711_31 | -
CDP-diacylglycerol synthetase (n-C14:1) | CTP + H+ + 1,2-ditetradec-7-enoyl-sn-glycerol 3-phosphate => CDP-1,2-ditetradec-7-enoylglycerol + Diphosphate | cytosol | 2.7.7.41 | - | -
Phosphatidylserine syntase (n-C14:1) | CDP-1,2-ditetradec-7-enoylglycerol + L-Serine => CMP + H+ + Phosphatidylserine (ditetradec-7-enoyl, n-C14:1) | cytosol | - | - | -
Phosphatidylserine decarboxylase (n-C14:1) | H+ + Phosphatidylserine (ditetradec-7-enoyl, n-C14:1) => CO2 + Phosphatidylethanolamine (ditetradec-7-enoyl, n-C14:1) | cytosol | - | - | -
Diacylglycerol kinase (n-C16:0) | 1,2-Diacyl-sn-glycerol (dihexadecanoyl, n-C16:0) + ATP => ADP + H+ + 1,2-dihexadecanoyl-sn-glycerol 3-phosphate | cytosol | 2.7.1.107 | NODE_35_length_39252_cov_103_086711_31 | -
CDP-diacylglycerol synthetase (n-C16:0) | CTP + H+ + 1,2-dihexadecanoyl-sn-glycerol 3-phosphate => CDP-1,2-dihexadecanoylglycerol + Diphosphate | cytosol | 2.7.7.41 | NODE_3_length_177341_cov_106_216489_167 | -
CDPPT160 | CDP-1,2-dihexadecanoylglycerol + Myo-Inositol => CMP + H+ + Phosphatidyl 1D myo inositol | cytosol | - | - | -
Diacylglycerol kinase (n-C16:1) | 1,2-Diacyl-sn-glycerol (dihexadec-9-enoyl, n-C16:1) + ATP => ADP + H+ + 1,2-dihexadec-9-enoyl-sn-glycerol 3-phosphate | cytosol | - | NODE_35_length_39252_cov_103_086711_31 | -
CDP-diacylglycerol synthetase (n-C16:1) | CTP + H+ + 1,2-dihexadec-9-enoyl-sn-glycerol 3-phosphate => CDP-1,2-dihexadec-9-enoylglycerol + Diphosphate | cytosol | 2.7.7.41 | NODE_3_length_177341_cov_106_216489_167 | -
Phosphatidylserine syntase (n-C16:1) | CDP-1,2-dihexadec-9-enoylglycerol + L-Serine => CMP + H+ + Phosphatidylserine (dihexadec-9-enoyl, n-C16:1) | cytosol | 2.7.8.8 | - | -
Phosphatidylserine decarboxylase (n-C16:1) | H+ + Phosphatidylserine (dihexadec-9-enoyl, n-C16:1) => CO2 + Phosphatidylethanolamine (dihexadec-9enoyl, n-C16:1) | cytosol | 4.1.1.65 | - | -
Diacylglycerol kinase (n-C18:0) | 1,2-Diacyl-sn-glycerol (dioctadecanoyl, n-C18:0) + ATP => ADP + H+ + 1,2-dioctadecanoyl-sn-glycerol 3-phosphate | cytosol | - | NODE_35_length_39252_cov_103_086711_31 | -
CDP-diacylglycerol synthetase (n-C18:0) | CTP + H+ + 1,2-dioctadecanoyl-sn-glycerol 3-phosphate => CDP-1,2-dioctadecanoylglycerol + Diphosphate | cytosol | 2.7.7.41 | NODE_3_length_177341_cov_106_216489_167 | -
CDP-Diacylglycerol pyrophostatase (n-C18:0) | CDP-1,2-dioctadecanoylglycerol + H2O => CMP + 2 H+ + 1,2-dioctadecanoyl-sn-glycerol 3-phosphate | cytosol | 3.6.1.26 | - | -
Diacylglycerol kinase (n-C18:1) | 1,2-Diacyl-sn-glycerol (dioctadec-11-enoyl, n-C18:1) + ATP => ADP + H+ + 1,2-dioctadec-11-enoyl-sn-glycerol 3-phosphate | cytosol | - | NODE_35_length_39252_cov_103_086711_31 | -
CDP-diacylglycerol synthetase (n-C18:1) | CTP + H+ + 1,2-dioctadec-11-enoyl-sn-glycerol 3-phosphate => CDP-1,2-dioctadec-11-enoylglycerol + Diphosphate | cytosol | 2.7.7.41 | NODE_3_length_177341_cov_106_216489_167 | -
CDP-Diacylglycerol pyrophostatase (n-C18:1) | CDP-1,2-dioctadec-11-enoylglycerol + H2O => CMP + 2 H+ + 1,2-dioctadec-11-enoyl-sn-glycerol 3-phosphate | cytosol | 3.6.1.26 | - | -
Glycerophosphodiester phosphodiesterase (Glycerophosphocholine) | Sn-Glycero-3-phosphocholine + H2O => Choline + Glycerol 3-phosphate + H+ | cytosol | 3.1.4.2, 3.1.4.46 | NODE_27_length_59117_cov_103_128825_9 or NODE_8_length_138059_cov_95_423521_114 | -
Glycerol-3-phosphate acyltransferase (C12:0) | Dodecanoyl-ACP (n-C12:0ACP) + Glycerol 3-phosphate => 1-dodecanoyl-sn-glycerol 3-phosphate + Acyl carrier protein | cytosol | 2.3.1.15 | NODE_2_length_177957_cov_100_067205_88 | -
1-tetradecanoyl-sn-glycerol 3-phosphate O-acyltransferase (n-C12:0) | 1-dodecanoyl-sn-glycerol 3-phosphate + Dodecanoyl-ACP (n-C12:0ACP) => Acyl carrier protein + 1,2-didodecanoyl-sn-glycerol 3-phosphate | cytosol | 2.3.1.51 | - | -
Glycerol-3-phosphate acyltransferase (C14:1) | Glycerol 3-phosphate + Cis-tetradec-7-enoyl-[acyl-carrier protein] (n-C14:1) => 1-tetradec-7-enoyl-sn-glycerol 3-phosphate + Acyl carrier protein | cytosol | 2.3.1.15 | NODE_2_length_177957_cov_100_067205_88 | -
1-tetradec-7-enoyl-sn-glycerol 3-phosphate O-acyltransferase (n-C14:1) | 1-tetradec-7-enoyl-sn-glycerol 3-phosphate + Cis-tetradec-7-enoyl-[acyl-carrier protein] (n-C14:1) => Acyl carrier protein + 1,2-ditetradec-7-enoyl-sn-glycerol 3-phosphate | cytosol | 2.3.1.51 | - | -
Glycerol-3-phosphate acyltransferase (C16:1) | Glycerol 3-phosphate + Cis-hexadec-9-enoyl-[acyl-carrier protein] (n-C16:1) => 1-hexadec-9-enoyl-sn-glycerol 3-phosphate + Acyl carrier protein | cytosol | 2.3.1.15 | NODE_2_length_177957_cov_100_067205_88 | -
1-hexadec-7-enoyl-sn-glycerol 3-phosphate O-acyltransferase (n-C16:1) | 1-hexadec-9-enoyl-sn-glycerol 3-phosphate + Cis-hexadec-9-enoyl-[acyl-carrier protein] (n-C16:1) => Acyl carrier protein + 1,2-dihexadec-9-enoyl-sn-glycerol 3-phosphate | cytosol | 2.3.1.51 | - | -
Glycerol 3 phosphate dehydrogenase  NAD | Dihydroxyacetone phosphate + H+ + Nicotinamide adenine dinucleotide - reduced <=> Glycerol 3-phosphate + Nicotinamide adenine dinucleotide | cytosol | 1.1.1.8, 1.1.1.94 | NODE_11_length_92788_cov_99_675021_76 | -
Glycerol 3 phosphate dehydrogenase  menaquinone 7 | Glycerol 3-phosphate + Menaquinone 7 => Dihydroxyacetone phosphate + Menaquinol 7 | cytosol | - | NODE_24_length_60675_cov_100_822487_10 | -
Lysophospholipase L2 (2-acylglycerophosphoethanolamine, n-C14:1) | 2-Acyl-sn-glycero-3-phosphoethanolamine (n-C14:1) + H2O => Sn-Glycero-3-phosphoethanolamine + H+ + Tetradecenoate (n-C14:1) | cytosol | - | - | -
Glycerophosphodiester phosphodiesterase (Glycerophosphoethanolamine) | Sn-Glycero-3-phosphoethanolamine + H2O => Ethanolamine + Glycerol 3-phosphate + H+ | cytosol | 3.1.4.2, 3.1.4.46 | NODE_27_length_59117_cov_103_128825_9 or NODE_8_length_138059_cov_95_423521_114 | -
Lysophospholipase L2 (2-acylglycerophosphoethanolamine, n-C16:1) | 2-Acyl-sn-glycero-3-phosphoethanolamine (n-C16:1) + H2O => Sn-Glycero-3-phosphoethanolamine + H+ + Hexadecenoate (n-C16:1) | cytosol | - | - | -
Lysophospholipase L2 (2-acylglycerophosphoglycerol, n-C12:0) | 2-Acyl-sn-glycero-3-phosphoglycerol (n-C12:0) + H2O => Dodecanoate (n-C12:0) + Glycerophosphoglycerol + H+ | cytosol | - | - | -
Glycerophosphodiester phosphodiesterase (Glycerophosphoglycerol) | Glycerophosphoglycerol + H2O => Glycerol 3-phosphate + Glycerol + H+ | cytosol | 3.1.4.46 | NODE_27_length_59117_cov_103_128825_9 or NODE_8_length_138059_cov_95_423521_114 | -
Phosphatidate phosphatase (periplasmic, n-C12:0) | H2O + 1,2-didodecanoyl-sn-glycerol 3-phosphate => 1,2-Diacyl-sn-glycerol (didodecanoyl, n-C12:0) + Phosphate | periplasm | - | - | -
Phosphatidate phosphatase (periplasmic, n-C14:0) | H2O + 1,2-ditetradecanoyl-sn-glycerol 3-phosphate => 1,2-Diacyl-sn-glycerol (ditetradecanoyl, n-C14:0) + Phosphate | periplasm | - | - | -
Phosphatidate phosphatase (periplasmic, n-C14:1) | H2O + 1,2-ditetradec-7-enoyl-sn-glycerol 3-phosphate => 1,2-Diacyl-sn-glycerol (ditetradec-7-enoyl, n-C14:1) + Phosphate | periplasm | - | - | -
Phosphatidate phosphatase (periplasmic, n-C16:0) | H2O + 1,2-dihexadecanoyl-sn-glycerol 3-phosphate => 1,2-Diacyl-sn-glycerol (dihexadecanoyl, n-C16:0) + Phosphate | periplasm | 3.1.3.4 | - | -
Phosphatidate phosphatase (periplasmic, n-C16:1) | H2O + 1,2-dihexadec-9-enoyl-sn-glycerol 3-phosphate => 1,2-Diacyl-sn-glycerol (dihexadec-9-enoyl, n-C16:1) + Phosphate | periplasm | - | - | -
Phosphatidate phosphatase (periplasmic, n-C18:0) | H2O + 1,2-dioctadecanoyl-sn-glycerol 3-phosphate => 1,2-Diacyl-sn-glycerol (dioctadecanoyl, n-C18:0) + Phosphate | periplasm | - | - | -
Phosphatidate phosphatase (periplasmic, n-C18:1) | H2O + 1,2-dioctadec-11-enoyl-sn-glycerol 3-phosphate => 1,2-Diacyl-sn-glycerol (dioctadec-11-enoyl, n-C18:1) + Phosphate | periplasm | - | - | -
Phospholipase A1 (phosphatidylethanolamine, n-C12:0) (periplasm) | H2O + Phosphatidylethanolamine (didodecanoyl, n-C12:0) => 2-Acyl-sn-glycero-3-phosphoethanolamine (n-C12:0) + Dodecanoate (n-C12:0) + H+ | periplasm | - | - | -
Phospholipase A1 (phosphatidylethanolamine, n-C14:1) (periplasm) | H2O + Phosphatidylethanolamine (ditetradec-7-enoyl, n-C14:1) => 2-Acyl-sn-glycero-3-phosphoethanolamine (n-C14:1) + H+ + Tetradecenoate (n-C14:1) | periplasm | - | - | -
Phospholipase A1 (phosphatidylethanolamine, n-C16:1) (periplasm) | H2O + Phosphatidylethanolamine (dihexadec-9enoyl, n-C16:1) => 2-Acyl-sn-glycero-3-phosphoethanolamine (n-C16:1) + H+ + Hexadecenoate (n-C16:1) | periplasm | - | - | -
Phospholipase A1 (phosphatidylglycerol, n-C12:0) (periplasm) | H2O + Phosphatidylglycerol (didodecanoyl, n-C12:0) => 2-Acyl-sn-glycero-3-phosphoglycerol (n-C12:0) + Dodecanoate (n-C12:0) + H+ | periplasm | - | - | -
Phospholipase A1 (phosphatidylglycerol, n-C14:0) (periplasm) | H2O + Phosphatidylglycerol (ditetradecanoyl, n-C14:0) => 2-Acyl-sn-glycero-3-phosphoglycerol (n-C14:0) + H+ + Tetradecanoate (n-C14:0) | periplasm | - | - | -
Phospholipase A1 (phosphatidylglycerol, n-C14:1) (periplasm) | H2O + Phosphatidylglycerol (ditetradec-7-enoyl, n-C14:1) => 2-Acyl-sn-glycero-3-phosphoglycerol (n-C14:1) + H+ + Tetradecenoate (n-C14:1) | periplasm | - | - | -
Phospholipase A1 (phosphatidylglycerol, n-C16:0) (periplasm) | H2O + Phosphatidylglycerol (dihexadecanoyl, n-C16:0) => 2-Acyl-sn-glycero-3-phosphoglycerol (n-C16:0) + H+ + Hexadecanoate (n-C16:0) | periplasm | - | - | -
Phospholipase A1 (phosphatidylglycerol, n-C16:1) (periplasm) | H2O + Phosphatidylglycerol (dihexadec-9-enoyl, n-C16:1) => 2-Acyl-sn-glycero-3-phosphoglycerol (n-C16:1) + H+ + Hexadecenoate (n-C16:1) | periplasm | - | - | -
Phospholipase A1 (phosphatidylglycerol, n-C18:0) (periplasm) | H2O + Phosphatidylglycerol (dioctadecanoyl, n-C18:0) => 2-Acyl-sn-glycero-3-phosphoglycerol (n-C18:0) + H+ + Octadecanoate (n-C18:0) | periplasm | - | - | -
Phospholipase A1 (phosphatidylglycerol, n-C18:1) (periplasm) | H2O + Phosphatidylglycerol (dioctadec-11-enoyl, n-C18:1) => 2-Acyl-sn-glycero-3-phosphoglycerol (n-C18:1) + H+ + Octadecenoate (n-C18:1) | periplasm | - | - | -

Genes: NODE_2_length_177957_cov_100_067205_88, NODE_35_length_39252_cov_103_086711_31, NODE_3_length_177341_cov_106_216489_167, NODE_11_length_92788_cov_99_675021_76, NODE_24_length_60675_cov_100_822487_10, NODE_27_length_59117_cov_103_128825_9, NODE_8_length_138059_cov_95_423521_114